Porphyrin and chlorophyll metabolism in an organism or community that the file does not name
Subsystem of Carter_MODEL (jplfaria/play), a genome-scale metabolic model of an organism or community that the file does not name. It holds 24 reactions.
The model file names no subsystems; reactions are grouped by the subsystem or pathway that their identifiers have in BiGG, VMH, KEGG or MetaCyc, so a group may be only a fragment of its pathway.

1. (S)-4-Amino-5-oxopentanoate 4,5-aminomutase (R02272)
   5-Aminolevulinate <-> L-Glutamate1-semialdehyde  (c)

2. L-glutamate-semialdehyde: NADP+ (R04109)
   L-Glutamyl-tRNA-Glu + NADPH + H+ <-> L-Glutamate1-semialdehyde + tRNA-Glu + NADP  (c)

3. L-Glutamate:tRNA(Glu) ligase (AMP-forming) (R05578)
   tRNA-Glu + L-Glutamate + ATP <-> L-Glutamyl-tRNA-Glu + PPi + AMP  (c)

4. 5-Aminolevulinate hydro-lyase(adding 5-aminolevulinate and (R00036)
   2 5-Aminolevulinate <-> Porphobilinogen + 2 H2O  (c)

5. Porphobilinogen ammonia-lyase (polymerizing) (R00084)
   4 Porphobilinogen + H2O <-> Hydroxymethylbilane + 4 NH3  (c)

6. Adenosyl cobinamide kinase (R05221)
   Adenosyl cobinamide + ATP <-> Adenosyl cobinamide phosphate + ADP  (c)

7. Hydrogenobyrinate  <=> Hydrogenobyrinate a,c diamide (R05224)
   Hydrogenobyrinate + 2 L-Glutamine + 2 ATP + 2 H2O <-> Hydrogenobyrinate diamide + 2 Phosphate + 2 L-Glutamate + 2 ADP  (c)

8. hydrogenobyrinic-acid-a,c-diamide:cobalt cobalt-ligase (ADP-forming) (R05227)
   Hydrogenobyrinate diamide + Co2+ + ATP + H2O <-> Cob(II)yrinate diamide + Phosphate + ADP + H+  (c)

9. Bilirubin beta-diglucuronide glucuronosohydrolase (R04979)
   Bilirubin-bisglucuronoside + 2 H2O + 3 AH2 <-> D-Urobilinogen + 2 Glucuronate + 3 A  (c)

10. S-adenosyl-L-methionine:precorrin-4 C11 methyltransferase (R05181)
   S-Adenosyl-L-methionine + Precorrin 4 <-> S-Adenosyl-homocysteine + Precorrin 5  (c)

11. S-adenosyl-L-methionine:magnesium-protoporphyrin-IX (R04237)
   S-Adenosyl-L-methionine + Mg-protoporphyrin IX <-> S-Adenosyl-homocysteine + Mg-Protoporphyrin IX 13-monomethyl ester  (c)

12. S-Adenosyl-L-methionine:1-precorrin-6Y C5,15-methyltransferase (R05149)
   2 S-Adenosyl-L-methionine + Precorrin 6B <-> 2 S-Adenosyl-homocysteine + Precorrin 8 + CO2  (c)

13. S-Adenosyl-L-methionine:uroporphyrin-III C-methyltransferase (R03194)
   2 S-Adenosyl-L-methionine + UroporphyrinogenIII <-> 2 S-Adenosyl-homocysteine + Precorrin 2  (c)

14. S-Adenosyl-L-methionine:uroporphyrin-III C-methyltransferase (R02864)
   Siroheme + 2 H+ <-> Fe2+ + Sirohydrochlorin  (c)

15. sirohydrochlorin cobalt-lyase (R05807)
   Sirohydrochlorin + Co2+ <-> Cobalt-precorrin 2 + 2 H+  (c)

16. Fe(II):oxygen oxidoreductase (R00078)
   O2 + 4 Fe2+ + 4 H+ <-> 4 fe3 + 2 H2O  (c)

17. Protoporphyrin ferro-lyase (R00310)
   Protoporphyrin + Fe2+ <-> Heme + 2 H+  (c)

18. Nicotinate-nucleotide:dimethylbenzimidazole (R04148)
   Nicotinate ribonucleotide + Dimethylbenzimidazole <-> Niacin + alpha-Ribazole 5'-phosphate + H+  (c)

19. Uroporphyrinogen-III carboxy-lyase (R03197)
   UroporphyrinogenIII <-> CoproporphyrinogenIII + 4 CO2  (c)

20. Protoporphyrinogen-IX:oxygen oxidoreductase (R03222)
   ProtoporphyrinogenIX + 3 O2 <-> Protoporphyrin + 3 H2O2  (c)

21. Mg-protoporphyrin IX magnesium-lyase (R03877)
   ATP + Protoporphyrin + Mg + H2O <-> ADP + Phosphate + Mg-protoporphyrin IX + 2 H+  (c)

22. ATP:cob(I)alamin Co-beta-adenosyltransferase (R01492)
   ATP + Cbl <-> Triphosphate + Calomide  (c)

23. Adenosylcobalamin 5'-phosphate synthase (R05223)
   Calomide + GMP <-> Adenosylcobinamide-GDP + alpha-Ribazole  (c)

24. precorrin-6Y:NADP+ oxidoreductase (R05150)
   Precorrin 6B + NADP <-> Precorrin 6A + NADPH + H+  (c)